Path2Models BMID000000141542: Riboflavin metabolism
Organism: Brucella suis (strain ATCC 23445 / NCTC 10510)
11 reactions and 13 genes.
The model assigns no subsystems; reactions are grouped by the KEGG pathway of their KEGG reaction, so a group may be only a fragment of its pathway. Arrows are two-way because the pipeline did not curate directions.

1. ATP:FMN adenylyltransferase, EC 2.7.7.2
   H(+) + ATP + flavin mononucleotide <-> diphosphate(3-) + FAD  (intracellular)
   Genes: BSUIS_B0204 or MetaCyc_GJIC_2216_MONOMER

2. GTP 7,8-8,9-dihydrolase (diphosphate-forming), EC 3.5.4.25
   3 H2O + GTP <-> 2 H(+) + diphosphate(3-) + formate + 2,5-diamino-4-hydroxy-6-(5-phosphonatoribosylamino)pyrimidine(3-)  (intracellular)
   Genes: BSUIS_A0455 or MetaCyc_GJIC_451_MONOMER

3. 2,5-Diamino-6-hydroxy-4-(5-phosphoribosylamino)-pyrimidine 2-aminohydrolase, EC 3.5.4.26
   H(+) + H2O + 2,5-diamino-4-hydroxy-6-(5-phosphonatoribosylamino)pyrimidine(3-) <-> NH4(+) + 5-amino-6-(5-phospho-D-ribosylamino)uracil  (intracellular)
   Genes: BSUIS_A0801 or MetaCyc_GJIC_793_MONOMER

4. 5-amino-6-(5-phosphoribitylamino)uracil:NADP+ 1'-oxidoreductase, EC 1.1.1.193
   H(+) + 5-amino-6-(5-phospho-D-ribosylamino)uracil + NADPH <-> 5-amino-6-(5-phospho-D-ribitylamino)uracil + NADP(+)  (intracellular)
   Genes: BSUIS_A0801 or MetaCyc_GJIC_793_MONOMER

5. R07280, EC 3.1.3.-
   5-amino-6-(D-ribitylamino)uracil + phosphate <-> 5-amino-6-(5-phospho-D-ribitylamino)uracil + H2O  (intracellular)

6. D-ribulose 5-phosphate formate-lyase (L-3,4-dihydroxybutan-2-one 4-phosphate-forming), EC 4.1.99.12
   H(+) + 1-deoxy-L-glycero-tetrulose 4-phosphate + formate <-> D-ribulose 5-phosphate(2-)  (intracellular)
   Genes: BSUIS_A0455 or MetaCyc_GJIC_451_MONOMER

7. ATP:riboflavin 5'-phosphotransferase, EC 2.7.1.26
   H(+) + flavin mononucleotide + ADP <-> riboflavin + ATP  (intracellular)
   Genes: BSUIS_B0204 or MetaCyc_GJIC_2216_MONOMER

8. 6,7-Dimethyl-8-(1-D-ribityl)lumazine:6,7-dimethyl-8-(1-D-ribityl)lumazine 2,3-butanediyltransferase, EC 2.5.1.9
   H(+) + riboflavin + 5-amino-6-(D-ribitylamino)uracil <-> H(+) + 2 6,7-dimethyl-8-(1-D-ribityl)lumazine  (intracellular)
   Genes: BSUIS_A0802 or MetaCyc_GJIC_2686_MONOMER or MetaCyc_GJIC_794_MONOMER

9. 5-amino-6-(D-ribitylamino)uracil butanedionetransferase, EC 2.5.1.78, 2.5.1.9
   H(+) + 6,7-dimethyl-8-(1-D-ribityl)lumazine + 2 H2O + phosphate <-> H(+) + 1-deoxy-L-glycero-tetrulose 4-phosphate + 5-amino-6-(D-ribitylamino)uracil  (intracellular)
   Genes: BSUIS_A0803 or BSUIS_B0680 or MetaCyc_GJIC_795_MONOMER

10. CTP:riboflavin 5'-phosphotransferase, EC 2.7.1.161
   H(+) + CDP + flavin mononucleotide <-> riboflavin + CTP(3-)  (intracellular)
   Genes: BSUIS_B0204

11. R09083, EC 1.14.99.40
   5,6-dimethylbenzimidazole + H2O + D-erythrose 4-phosphate(2-) <-> FMNH2 + dioxygen  (intracellular)
   Genes: BSUIS_B1050

Genes: BSUIS_A0455, MetaCyc_GJIC_451_MONOMER, BSUIS_B0204, MetaCyc_GJIC_2216_MONOMER, BSUIS_A0801, MetaCyc_GJIC_793_MONOMER, BSUIS_A0803, BSUIS_B0680, MetaCyc_GJIC_795_MONOMER, BSUIS_A0802, MetaCyc_GJIC_2686_MONOMER, MetaCyc_GJIC_794_MONOMER, BSUIS_B1050